Fatty acid biosynthesis (odd-chain) in Homo sapiens
Subsystem of Recon4_OVCA (SysBioChalmers/EnzymeConstrained_humanModels), a genome-scale metabolic model of Homo sapiens. It holds 29 reactions and 1 gene.

1. HMR_2227, EC 2.3.1.85
   [ACP] + propanoyl-CoA → CoA + propanoyl-[ACP]  (cytosol)
   Genes: FASN

2. HMR_2228, EC 2.3.1.85
   malonyl-[ACP] + propanoyl-[ACP] → [ACP] + 3-oxopentanoyl-[ACP] + CO2  (cytosol)
   Genes: FASN

3. HMR_2229, EC 2.3.1.85
   3-oxopentanoyl-[ACP] + H+ + NADPH → 3-hydroxypentanoyl-[ACP] + NADP+  (cytosol)
   Genes: FASN

4. HMR_2230, EC 2.3.1.85
   3-hydroxypentanoyl-[ACP] → (2E)-pentenoyl-[ACP] + H2O  (cytosol)
   Genes: FASN

5. HMR_2231, EC 2.3.1.85
   (2E)-pentenoyl-[ACP] + H+ + NADPH → NADP+ + pentanoyl-[ACP]  (cytosol)
   Genes: FASN

6. HMR_2232, EC 2.3.1.85
   malonyl-[ACP] + pentanoyl-[ACP] → [ACP] + 3-oxoheptanoyl-[ACP] + CO2  (cytosol)
   Genes: FASN

7. HMR_2233, EC 2.3.1.85
   3-oxoheptanoyl-[ACP] + H+ + NADPH → 3-hydroxyheptanoyl-[ACP] + NADP+  (cytosol)
   Genes: FASN

8. HMR_2234, EC 2.3.1.85
   3-hydroxyheptanoyl-[ACP] → (2E)-heptenoyl-[ACP] + H2O  (cytosol)
   Genes: FASN

9. HMR_2235, EC 2.3.1.85
   (2E)-heptenoyl-[ACP] + H+ + NADPH → heptanoyl-[ACP] + NADP+  (cytosol)
   Genes: FASN

10. HMR_2236, EC 2.3.1.85
   heptanoyl-[ACP] + malonyl-[ACP] → [ACP] + 3-oxononanoyl-[ACP] + CO2  (cytosol)
   Genes: FASN

11. HMR_2237, EC 2.3.1.85
   3-oxononanoyl-[ACP] + H+ + NADPH → 3-hydroxynonanoyl-[ACP] + NADP+  (cytosol)
   Genes: FASN

12. HMR_2238, EC 2.3.1.85
   3-hydroxynonanoyl-[ACP] → (2E)-nonenoyl-[ACP] + H2O  (cytosol)
   Genes: FASN

13. HMR_2239, EC 2.3.1.85
   (2E)-nonenoyl-[ACP] + H+ + NADPH → NADP+ + nonanoyl-[ACP]  (cytosol)
   Genes: FASN

14. HMR_2240, EC 2.3.1.85
   malonyl-[ACP] + nonanoyl-[ACP] → [ACP] + 3-oxoundecanoyl-[ACP] + CO2  (cytosol)
   Genes: FASN

15. HMR_2241, EC 2.3.1.85
   3-oxoundecanoyl-[ACP] + H+ + NADPH → 3-hydroxyundecanoyl-[ACP] + NADP+  (cytosol)
   Genes: FASN

16. HMR_2242, EC 2.3.1.85
   3-hydroxyundecanoyl-[ACP] → (2E)-undecenoyl-[ACP] + H2O  (cytosol)
   Genes: FASN

17. HMR_2243, EC 2.3.1.85
   (2E)-undecenoyl-[ACP] + H+ + NADPH → NADP+ + undecanoyl-[ACP]  (cytosol)
   Genes: FASN

18. HMR_2244, EC 2.3.1.85
   malonyl-[ACP] + undecanoyl-[ACP] → [ACP] + 3-oxotridecanoyl-[ACP] + CO2  (cytosol)
   Genes: FASN

19. HMR_2245, EC 2.3.1.85
   3-oxotridecanoyl-[ACP] + H+ + NADPH → 3-hydroxytridecanoyl-[ACP] + NADP+  (cytosol)
   Genes: FASN

20. HMR_2246, EC 2.3.1.85
   3-hydroxytridecanoyl-[ACP] → (2E)-tridecenoyl-[ACP] + H2O  (cytosol)
   Genes: FASN

21. HMR_2247, EC 2.3.1.85
   (2E)-tridecenoyl-[ACP] + H+ + NADPH → NADP+ + tridecanoyl-[ACP]  (cytosol)
   Genes: FASN

22. HMR_2249, EC 2.3.1.85
   malonyl-[ACP] + tridecanoyl-[ACP] → [ACP] + 3-oxopentadecanoyl-[ACP] + CO2  (cytosol)
   Genes: FASN

23. HMR_2250, EC 2.3.1.85
   3-oxopentadecanoyl-[ACP] + H+ + NADPH → 3-hydroxypentadecanoyl-[ACP] + NADP+  (cytosol)
   Genes: FASN

24. HMR_2251, EC 2.3.1.85
   3-hydroxypentadecanoyl-[ACP] → (2E)-pentadecenoyl-[ACP] + H2O  (cytosol)
   Genes: FASN

25. HMR_2252, EC 2.3.1.85
   (2E)-pentadecenoyl-[ACP] + H+ + NADPH → NADP+ + pentadecanoyl-[ACP]  (cytosol)
   Genes: FASN

26. HMR_2254, EC 2.3.1.85
   malonyl-[ACP] + pentadecanoyl-[ACP] → [ACP] + 3-oxoheptadecanoyl-[ACP] + CO2  (cytosol)
   Genes: FASN

27. HMR_2255, EC 2.3.1.85
   3-oxoheptadecanoyl-[ACP] + H+ + NADPH → 3-hydroxyheptadecanoyl-[ACP] + NADP+  (cytosol)
   Genes: FASN

28. HMR_2256, EC 2.3.1.85
   3-hydroxyheptadecanoyl-[ACP] → (2E)-heptadecenoyl-[ACP] + H2O  (cytosol)
   Genes: FASN

29. HMR_2257, EC 2.3.1.85
   (2E)-heptadecenoyl-[ACP] + H+ + NADPH → heptadecanoyl-[ACP] + NADP+  (cytosol)
   Genes: FASN